360115.5 (emmamglass/PATHGENN): D-Glutamine and D-glutamate metabolism
Organism: Coxiella burnetii RSA 331
4 reactions and 5 genes.
The model file names no subsystems; reactions are grouped by the subsystem or pathway that their identifiers have in BiGG, VMH, KEGG or MetaCyc, so a group may be only a fragment of its pathway.
Identifiers like mcg:GL4_0392 are KEGG genes, often of other species, which seem to stand in for this genome's matching genes.

1. UDP-N-acetylmuramate:L-alanine ligase (ADP-forming) (rxn02286_c), EC 6.3.2.8
   UDP-MurNAc + ATP + L-Alanine → UDP-N-acetylmuramoyl-L-alanine + ADP + Phosphate + H+  (cytosol)
   Genes: mcg:GL4_0392 or cbu:CBU_0136

2. UDP-N-acetylmuramoyl-L-alanine:D-glutamate ligase(ADP-forming) (rxn02008_c), EC 6.3.2.9
   UDP-N-acetylmuramoyl-L-alanine + ATP + D-Glutamate → UDP-N-acetylmuramoyl-L-alanyl-D-glutamate + ADP + Phosphate + H+  (cytosol)
   Genes: cbu:CBU_0131

3. D-Glutamine amidohydrolase (rxn01153_c), EC 3.5.1.2, 3.5.1.35, 3.5.1.38
   D-Glutamine + H2O → D-Glutamate + NH3  (cytosol)
   Genes: vba:IMCC26134_13785

4. Glutamate Racemase (rxn00193_c), EC 5.1.1.3
   L-Glutamate ⇌ D-Glutamate  (cytosol)
   Genes: cbu:CBU_0298